Oribacterium_sp._P6A1_[OrispP6A1_FD]-draft (thh32/MiMiC2): UDP-N-acetylmuramoyl-pentapeptide biosynthesis III (meso-diaminopimelate containing)
Organism: Oribacterium sp. P6A1
5 reactions and 4 genes.

reaction | equation | compartment | EC | gene rule | PMID
rxn00461_c0: Phosphoenolpyruvate:UDP-N-acetyl-D-glucosamine 1-carboxyvinyl-transferase | Phosphoenolpyruvate + UDP-N-acetylglucosamine → Phosphate + UDP-N-acetylglucosamine enolpyruvate | cytosol | 2.5.1.7 | scaffold00016_33602_34843 | -
rxn02284_c0: UDP-N-acetylmuramate:NADP+ oxidoreductase | H+ + NADH + UDP-N-acetylglucosamine enolpyruvate → NAD + UDP-MurNAc | cytosol | 1.3.1.98, 1.1.1.158 | scaffold00025_25060_25953 | -
rxn02286_c0: UDP-N-acetylmuramate:L-alanine ligase (ADP-forming) | ATP + L-Alanine + UDP-MurNAc → Phosphate + H+ + ADP + UDP-N-acetylmuramoyl-L-alanine | cytosol | 6.3.2.8 | scaffold00004_126214_127536 | -
rxn02285_c0: UDP-N-acetylmuramate:NADP+ oxidoreductase | H+ + NADPH + UDP-N-acetylglucosamine enolpyruvate → NADP + UDP-MurNAc | cytosol | 1.3.1.98, 1.1.1.158 | scaffold00025_25060_25953 | -
rxn02011_c0: UDP-N-acetylmuramoyl-L-alanyl-D-glutamate:(L)-meso-2,6-diaminoheptanedioate gamma-ligase (ADP-forming) | ATP + meso-2,6-Diaminopimelate + UDP-N-acetylmuramoyl-L-alanyl-D-glutamate → Phosphate + H+ + ADP + UDP-N-acetylmuramoyl-L-alanyl-D-gamma-glutamyl-meso-2-6-diaminopimelate | cytosol | 6.3.2.13 | scaffold00013_21461_22897 | -